One subsystem of EMBL GEMs Adlercreutzia equolifaciens DSM 19450, a genome-scale metabolic model of Adlercreutzia equolifaciens DSM 19450: 15 reactions and 10 genes.
The model file names no subsystems; reactions are grouped by the subsystem or pathway that their identifiers have in BiGG, VMH, KEGG or MetaCyc, so a group may be only a fragment of its pathway.

1. Enolase, EC 4.2.1.11
   D-Glycerate 2-phosphate <=> H2O + Phosphoenolpyruvate  (cytosol)
   Genes: eno

2. Pyruvate kinase, EC 2.7.1.40
   ADP + H+ + Phosphoenolpyruvate => ATP + Pyruvate  (cytosol)

3. Fructose-bisphosphate aldolase, EC 4.1.2.13
   D-Fructose 1,6-bisphosphate <=> Dihydroxyacetone phosphate + Glyceraldehyde 3-phosphate  (cytosol)
   Genes: AEQU_RS10095

4. Triose-phosphate isomerase, EC 5.3.1.1
   Dihydroxyacetone phosphate <=> Glyceraldehyde 3-phosphate  (cytosol)
   Genes: AEQU_RS04955 or tpiA

5. Glyceraldehyde-3-phosphate dehydrogenase, EC 1.2.1.59
   Glyceraldehyde 3-phosphate + NAD+ + Phosphate <=> 3-Phospho-D-glyceroyl phosphate + H+ + NADH  (cytosol)
   Genes: gap

6. Glyceraldehyde-3-phosphate dehydrogenase (NAD(P)+) (phosphorylating), EC 1.2.1.59
   3-Phospho-D-glyceroyl phosphate + H+ + NADPH => Glyceraldehyde 3-phosphate + NADP+ + Phosphate  (cytosol)
   Genes: gap

7. Phosphoglycerate kinase, EC 2.7.2.3
   3-Phospho-D-glycerate + ATP <=> 3-Phospho-D-glyceroyl phosphate + ADP  (cytosol)
   Genes: AEQU_RS04955

8. Fructose-bisphosphatase, EC 3.1.3.11
   D-Fructose 1,6-bisphosphate + H2O => D-Fructose 6-phosphate + Phosphate  (cytosol)
   Genes: AEQU_RS08770

9. Glucose 6 phosphate isomerase, EC 5.3.1.9
   Beta D glucose 6 phosphate <=> D-Fructose 6-phosphate  (cytosol)
   Genes: AEQU_RS00575

10. Glucose-6-phosphate isomerase, EC 5.3.1.9
   D-Glucose 6-phosphate <=> D-Fructose 6-phosphate  (cytosol)
   Genes: AEQU_RS00575

11. Hexokinase (D-glucose:ATP), EC 2.7.1.2
   ATP + D-Glucose => ADP + D-Glucose 6-phosphate + H+  (cytosol)

12. Phosphoglycerate mutase, EC 5.4.2.12
   D-Glycerate 2-phosphate <=> 3-Phospho-D-glycerate  (cytosol)
   Genes: gpmI or AEQU_RS09330

13. Glycogen phosphorylase
   Glycogen + Phosphate => D-Glucose 1-phosphate  (cytosol)

14. Glucose-1-phosphate adenylyltransferase, EC 2.7.7.27
   ATP + D-Glucose 1-phosphate + H+ => ADPglucose + Diphosphate  (cytosol)
   Genes: AEQU_RS02910

15. Glycogen synthase (ADPGlc), EC 2.4.1.21
   ADPglucose => ADP + Glycogen + H+  (cytosol)

Subsystem: Glycolysis / Gluconeogenesis